AGORA2 Moraxella catarrhalis BC7: Vitamin B12 metabolism
Organism: Moraxella catarrhalis BC7
11 reactions and 5 genes.
Reactions are grouped by the subsystem they have in other AGORA2 strains.

1. Cobinamide adenyltransferase (CBIAT), EC 2.5.1.17
   ATP + Cobinamide + H+ <=> Adenosyl cobinamide + triphosphate(5-)  (cytoplasm)
   Genes: E9S_RS08405

2. Adenosyl cobinamide kinase (GTP) (ADOCBIK2), EC 2.7.1.156
   Adenosyl cobinamide + GTP => Adenosyl cobinamide phosphate + GDP + H+  (cytoplasm)

3. Adenosyl cobinamide phosphate guanyltransferase (ACBIPGT), EC 2.7.1.156
   Adenosyl cobinamide phosphate + GTP + H+ => Adenosine-GDP-cobinamide + Diphosphate  (cytoplasm)

4. Adenosylcobalamin 5-phosphate synthase (ADOCBLS), EC 3.1.3.73
   Adenosine-GDP-cobinamide + N1-(alpha-D-ribosyl)-5,6-dimethylbenzimidazole => Adenosylcobalamin + GMP + H+  (cytoplasm)

5. Oxygen Independent coproporphyrinogen-III oxidase (CPPPGO2), EC 1.3.99.22
   2 S-Adenosyl-L-methionine + Coproporphyrinogen III => 2 CO2 + 2 5-Deoxyadenosine + 2 L-methionine + Protoporphyrinogen IX  (cytoplasm)
   Genes: E9S_RS07680

6. cob(I)yrinic acid a,c-diamide adenosyltransferase (CYRDAAT), EC 2.5.1.17
   ATP + Cob(I)yrinate a,c diamide + H+ => Adenosyl cobyrinate diamide + triphosphate(5-)  (cytoplasm)
   Genes: 857575.3.1888_31.peg

7. alpha-ribazole 5-phosphate phosphatase (RZ5PP), EC 3.1.3.-
   N1-(5-Phospho-alpha-D-ribosyl)-5,6-dimethylbenzimidazole + H2O => phosphate + N1-(alpha-D-ribosyl)-5,6-dimethylbenzimidazole  (cytoplasm)

8. S adenosyl L methionine uroporphyrinogen III C methyltransferase (UPP3MT3)
   S-Adenosyl-L-methionine + Uroporphyrinogen III <=> S-Adenosyl-L-homocysteine + H+ + Precorrin 1  (cytoplasm)
   Genes: E9S_RS03760

9. S adenosyl L methionine precorrin 1 C methyltransferase (P1CM)
   S-Adenosyl-L-methionine + Precorrin 1 <=> S-Adenosyl-L-homocysteine + dihydrosirohydrochlorin  (cytoplasm)
   Genes: E9S_RS03760

10. sirohydrochlorin dehydrogenase (NAD) (SHCHD2), EC 1.3.1.76, 2.1.1.107
   dihydrosirohydrochlorin + NAD+ => H+ + NADH + sirohydrochlorin  (cytoplasm)
   Genes: 857575.3.851_1.peg or 857575.3.851_1.peg

11. sirohydrochlorin ferrochelatase (SHCHF), EC 2.1.1.107, 1.3.1.76, 4.99.1.4
   Fe2+ + sirohydrochlorin => 3 H+ + Siroheme  (cytoplasm)
   Genes: E9S_RS03760